ecoli_k12_genome (kshitijtandon/fisabio-gapseq-workshop): galactitol degradation
Organism: an organism or community that the file does not name
4 reactions and 8 genes.

1. galactitol-1-phosphate:NAD+ oxidoreductase (rxn03489_c0), EC 1.1.1.251
   NAD + Galactitol 1-phosphate <=> NADH + L-Tagatose 6-phosphate  (cytosol)
   Genes: NP_416594.1

2. Galactitol-1-phosphate:NAD oxidoreductase (rxn03856_c0), EC 1.1.1.251
   NAD + Galactitol 1-phosphate <=> H+ + NADH + D-Tagatose 6-phosphate  (cytosol)
   Genes: NP_416594.1

3. ATP:D-tagatose-6-phosphate 1-phosphotransferase (rxn02314_c0), EC 2.7.1.11
   ATP + D-Tagatose 6-phosphate => H+ + ADP + D-Tagatose 1,6-biphosphate  (cytosol)
   Genes: NP_416237.3 or NP_416673.1 or NP_418351.1

4. D-tagatose 1,6-bisphosphate D-glyceraldehyde-3-phosphate-lyase (glycerone-phosphate-forming) (rxn00787_c0), EC 4.1.2.40
   D-Tagatose 1,6-biphosphate <=> Glycerone-phosphate + Glyceraldehyde3-phosphate  (cytosol)
   Genes: (NP_416598.1 or NP_417601.1) and (NP_416599.2 or NP_417606.1)

Genes: NP_416598.1, NP_417601.1, NP_416599.2, NP_417606.1, NP_416237.3, NP_416673.1, NP_418351.1, NP_416594.1